A KEGG organism pathway
Organism: Adhaeribacter radiodurans (Prokaryotes > Bacteria > Bacteroidota > Adhaeribacter) (part 4 of 8)
Derived from the reference map by orthology, which does not show that the pathway is active here.

Reaction sequence 49 (genes listed for only part of it)
(3) 2-C-Methyl-D-erythritol 4-phosphate <=> 4-(Cytidine 5'-diphospho)-2-C-methyl-D-erythritol. 2-C-Methyl-D-erythritol 4-phosphate + CTP <=> 4-(Cytidine 5'-diphospho)-2-C-methyl-D-erythritol + Diphosphate (R05633, EC 2.7.7.60). Catalysed by 2-C-methyl-D-erythritol 4-phosphate cytidylyltransferase: HUW48_19600.
(4) 4-(Cytidine 5'-diphospho)-2-C-methyl-D-erythritol <=> 2-Phospho-4-(cytidine 5'-diphospho)-2-C-methyl-D-erythritol. 4-(Cytidine 5'-diphospho)-2-C-methyl-D-erythritol + ATP <=> 2-Phospho-4-(cytidine 5'-diphospho)-2-C-methyl-D-erythritol + ADP (R05634, EC 2.7.1.148). Catalysed by 4-diphosphocytidyl-2-C-methyl-D-erythritol kinase: HUW48_03635.
(5) 2-Phospho-4-(cytidine 5'-diphospho)-2-C-methyl-D-erythritol <=> 2-C-Methyl-D-erythritol 2,4-cyclodiphosphate. 2-Phospho-4-(cytidine 5'-diphospho)-2-C-methyl-D-erythritol <=> 2-C-Methyl-D-erythritol 2,4-cyclodiphosphate + CMP (R05637, EC 4.6.1.12). Catalysed by 2-C-methyl-D-erythritol 2,4-cyclodiphosphate synthase: HUW48_03985.
(6) 2-C-Methyl-D-erythritol 2,4-cyclodiphosphate <=> 1-Hydroxy-2-methyl-2-butenyl 4-diphosphate. 2-C-Methyl-D-erythritol 2,4-cyclodiphosphate + 2 Reduced ferredoxin <=> 1-Hydroxy-2-methyl-2-butenyl 4-diphosphate + H2O + 2 Oxidized ferredoxin (R08689, EC 1.17.7.1). Catalysed by (E)-4-hydroxy-3-methylbut-2-enyl-diphosphate synthase: ispG (HUW48_09755). Alternatively: 1-Hydroxy-2-methyl-2-butenyl 4-diphosphate + H2O + Oxidized flavodoxin <=> 2-C-Methyl-D-erythritol 2,4-cyclodiphosphate + Reduced flavodoxin (R10859, EC 1.17.7.3). Catalysed by (E)-4-hydroxy-3-methylbut-2-enyl-diphosphate synthase: ispG.
(7) 1-Hydroxy-2-methyl-2-butenyl 4-diphosphate <=> Isopentenyl diphosphate. 1-Hydroxy-2-methyl-2-butenyl 4-diphosphate + 2 Reduced ferredoxin + 2 H+ <=> Isopentenyl diphosphate + 2 Oxidized ferredoxin + H2O (R05884, EC 1.17.7.4). Catalysed by 4-hydroxy-3-methylbut-2-en-1-yl diphosphate reductase: HUW48_05940, HUW48_15825.
(8) Isopentenyl diphosphate <=> Dimethylallyl diphosphate. Reaction R01123. No gene is listed for this step.

Reaction sequence 50 (genes listed for only part of it)
(1) L-Leucine <=> 4-Methyl-2-oxopentanoate. L-Leucine + 2-Oxoglutarate <=> 4-Methyl-2-oxopentanoate + L-Glutamate (R01090, EC 2.6.1.42). Catalysed by branched-chain amino acid aminotransferase: HUW48_01110, HUW48_11530, HUW48_19580.
(2) 4-Methyl-2-oxopentanoate + Enzyme N6-(lipoyl)lysine => [Dihydrolipoyllysine-residue (2-methylpropanoyl)transferase] S-(3-methylbutanoyl)dihydrolipoyllysine. 4-Methyl-2-oxopentanoate + Thiamin diphosphate <=> 3-Methyl-1-hydroxybutyl-ThPP + CO2 (R07601, EC 1.2.4.4). Catalysed by 2-oxoisovalerate dehydrogenase E1 component: HUW48_12005, HUW48_20175. Then: 3-Methyl-1-hydroxybutyl-ThPP + Enzyme N6-(lipoyl)lysine <=> [Dihydrolipoyllysine-residue (2-methylpropanoyl)transferase] S-(3-methylbutanoyl)dihydrolipoyllysine + Thiamin diphosphate (R07602, EC 1.2.4.4). Catalysed by 2-oxoisovalerate dehydrogenase E1 component: HUW48_12005, HUW48_20175.
(3) [Dihydrolipoyllysine-residue (2-methylpropanoyl)transferase] S-(3-methylbutanoyl)dihydrolipoyllysine <=> 3-Methylbutanoyl-CoA + Enzyme N6-(dihydrolipoyl)lysine. Reaction R04097. No gene is listed for this step.
(4) Enzyme N6-(dihydrolipoyl)lysine <=> Enzyme N6-(lipoyl)lysine. Reaction R07618 (lpdA), as in step 6 of reaction sequence 2.
(5) From the product of step 3: 3-Methylbutanoyl-CoA <=> 3-Methylcrotonyl-CoA. Reaction R04095. No gene is listed for this step.
(6) 3-Methylcrotonyl-CoA <=> 3-Methylglutaconyl-CoA. ATP + 3-Methylcrotonyl-CoA + HCO3- <=> ADP + Orthophosphate + 3-Methylglutaconyl-CoA (R04138, EC 6.4.1.4). Catalysed by 3-methylcrotonyl-CoA carboxylase beta subunit: HUW48_01660.
(7) 3-Methylglutaconyl-CoA <=> (S)-3-Hydroxy-3-methylglutaryl-CoA. (S)-3-Hydroxy-3-methylglutaryl-CoA <=> 3-Methylglutaconyl-CoA + H2O (R02085, EC 4.2.1.18). Catalysed by methylglutaconyl-CoA hydratase: HUW48_15865.
(8) (S)-3-Hydroxy-3-methylglutaryl-CoA <=> Acetoacetate. (S)-3-Hydroxy-3-methylglutaryl-CoA <=> Acetyl-CoA + Acetoacetate (R01360, EC 4.1.3.4). Catalysed by hydroxymethylglutaryl-CoA lyase: HUW48_16040.

Reaction sequence 51 (genes listed for only part of it)
(1) L-Aspartate <=> 4-Phospho-L-aspartate. Reaction R00480 (HUW48_05300, HUW48_06250, HUW48_07780, thrA), as in step 1 of reaction sequence 10.
(2) 4-Phospho-L-aspartate <=> L-Aspartate 4-semialdehyde. Reaction R02291 (HUW48_19955), as in step 2 of reaction sequence 10.
(3) L-Aspartate 4-semialdehyde <=> L-Homoserine. Reaction R01773 (HUW48_03010, thrA), as in step 3 of reaction sequence 13. Alternatively: Reaction R01775 (HUW48_03010, thrA), as in step 3 of reaction sequence 13.
(4) L-Homoserine <=> O-Succinyl-L-homoserine. Succinyl-CoA + L-Homoserine <=> CoA + O-Succinyl-L-homoserine (R01777, EC 2.3.1.46). Catalysed by homoserine O-acetyltransferase/O-succinyltransferase: metX (HUW48_03015).
(5) O-Succinyl-L-homoserine <=> L-Cystathionine. Reaction R03260. No gene is listed for this step.
(6) From the product of step 3: L-Homoserine <=> O-Phospho-L-homoserine. Reaction R01771 (HUW48_22720), as in step 4 of reaction sequence 13.
(7) O-Phospho-L-homoserine <=> L-Cystathionine. Reaction R13363. No gene is listed for this step.
(8) L-Cystathionine <=> L-Homocysteine. Reaction R01286. No gene is listed for this step.
(9) L-Homocysteine <=> L-Methionine. 5-Methyltetrahydrofolate + L-Homocysteine <=> Tetrahydrofolate + L-Methionine (R00946, EC 2.1.1.13). Catalysed by 5-methyltetrahydrofolate--homocysteine methyltransferase: metH (HUW48_23305).

Reaction sequence 52 (genes listed for only part of it)
(1) L-Glutamate <=> N-Acetyl-L-glutamate. Reaction R00259 (HUW48_00140, HUW48_02355), as in step 1 of reaction sequence 15.
(2) N-Acetyl-L-glutamate <=> N-Acetyl-L-glutamate 5-phosphate. Reaction R02649 (argB), as in step 2 of reaction sequence 15.
(3) N-Acetyl-L-glutamate 5-phosphate <=> N-Acetyl-L-glutamate 5-semialdehyde. Reaction R03443 (HUW48_11425), as in step 3 of reaction sequence 15.
(4) N-Acetyl-L-glutamate 5-semialdehyde <=> N-Acetylornithine. Reaction R02283 (HUW48_11430), as in step 4 of reaction sequence 15.
(5) N-Acetylornithine + Carbamoyl phosphate <=> N-Acetyl-L-citrulline. Reaction R07245. No gene is listed for this step.
(6) N-Acetyl-L-citrulline <=> L-Citrulline. N-Acetyl-L-citrulline + H2O <=> Acetate + L-Citrulline (R09107, EC 3.5.1.16). Catalysed by acetylornithine deacetylase: HUW48_11450.
(7) L-Citrulline + L-Aspartate <=> N-(L-Arginino)succinate. ATP + L-Citrulline + L-Aspartate <=> AMP + Diphosphate + N-(L-Arginino)succinate (R01954, EC 6.3.4.5). Catalysed by argininosuccinate synthase: HUW48_11420.
(8) N-(L-Arginino)succinate <=> L-Arginine + Fumarate. N-(L-Arginino)succinate <=> Fumarate + L-Arginine (R01086, EC 4.3.2.1). Catalysed by argininosuccinate lyase: argH (HUW48_11455).

Reaction sequence 53 (genes listed for only part of it)
(1) L-Tryptophan <=> L-Formylkynurenine. L-Tryptophan + Oxygen <=> L-Formylkynurenine (R00678, EC 1.13.11.11). Catalysed by tryptophan 2,3-dioxygenase: HUW48_11820.
(2) L-Formylkynurenine <=> L-Kynurenine. Reaction R01959. No gene is listed for this step.
(3) L-Kynurenine <=> 3-Hydroxy-L-kynurenine. L-Kynurenine + Oxygen + NADPH + H+ <=> 3-Hydroxy-L-kynurenine + NADP+ + H2O (R01960, EC 1.14.13.9). Catalysed by kynurenine 3-monooxygenase: HUW48_17185.
(4) 3-Hydroxy-L-kynurenine <=> 3-Hydroxyanthranilate. 3-Hydroxy-L-kynurenine + H2O <=> 3-Hydroxyanthranilate + L-Alanine (R02668, EC 3.7.1.3). Catalysed by kynureninase: kynU (HUW48_17195).
(5) 3-Hydroxyanthranilate <=> 2-Amino-3-carboxymuconate semialdehyde. 3-Hydroxyanthranilate + Oxygen <=> 2-Amino-3-carboxymuconate semialdehyde (R02665, EC 1.13.11.6). Catalysed by 3-hydroxyanthranilate 3,4-dioxygenase: HUW48_01440.
(6) 2-Amino-3-carboxymuconate semialdehyde <=> Quinolinate. Quinolinate + H2O <=> 2-Amino-3-carboxymuconate semialdehyde (R04293). Non-enzymatic.
(7) Quinolinate <=> Nicotinate D-ribonucleotide. Nicotinate D-ribonucleotide + Diphosphate + CO2 <=> Quinolinate + 5-Phospho-alpha-D-ribose 1-diphosphate (R03348, EC 2.4.2.19). Catalysed by nicotinate-nucleotide pyrophosphorylase (carboxylating): nadC (HUW48_24465).
(8) Nicotinate D-ribonucleotide <=> Deamino-NAD+. ATP + Nicotinate D-ribonucleotide <=> Diphosphate + Deamino-NAD+ (R03005, EC 2.7.7.18). Catalysed by nicotinate-nucleotide adenylyltransferase: HUW48_20745.
(9) Deamino-NAD+ <=> NAD+. ATP + Deamino-NAD+ + L-Glutamine + H2O <=> AMP + Diphosphate + NAD+ + L-Glutamate (R00257, EC 6.3.5.1). Catalysed by NAD+ synthase (glutamine-hydrolysing): nadE (HUW48_19685).

Reaction sequence 54 (genes listed for only part of it)
(1) Phosphoenolpyruvate + D-Erythrose 4-phosphate <=> 2-Dehydro-3-deoxy-D-arabino-heptonate 7-phosphate. Phosphoenolpyruvate + D-Erythrose 4-phosphate + H2O <=> 2-Dehydro-3-deoxy-D-arabino-heptonate 7-phosphate + Orthophosphate (R01826, EC 2.5.1.54). Catalysed by 3-deoxy-7-phosphoheptulonate synthase: aroF (HUW48_14890).
(2) 2-Dehydro-3-deoxy-D-arabino-heptonate 7-phosphate <=> 3-Dehydroquinate. 2-Dehydro-3-deoxy-D-arabino-heptonate 7-phosphate <=> 3-Dehydroquinate + Orthophosphate (R03083, EC 4.2.3.4). Catalysed by 3-dehydroquinate synthase: aroB (HUW48_15050), HUW48_23340.
(3) 3-Dehydroquinate <=> 3-Dehydroshikimate. 3-Dehydroquinate <=> 3-Dehydroshikimate + H2O (R03084, EC 4.2.1.10). Catalysed by 3-dehydroquinate dehydratase II: aroQ (HUW48_07860).
(4) 3-Dehydroshikimate <=> Shikimate. Reaction R02413. No gene is listed for this step.
(5) Shikimate <=> Shikimate 3-phosphate. ATP + Shikimate <=> ADP + Shikimate 3-phosphate (R02412, EC 2.7.1.71). Catalysed by shikimate kinase: HUW48_18260.
(6) Shikimate 3-phosphate <=> 5-O-(1-Carboxyvinyl)-3-phosphoshikimate. Phosphoenolpyruvate + Shikimate 3-phosphate <=> Orthophosphate + 5-O-(1-Carboxyvinyl)-3-phosphoshikimate (R03460, EC 2.5.1.19). Catalysed by 3-phosphoshikimate 1-carboxyvinyltransferase: aroA (HUW48_15045).
(7) 5-O-(1-Carboxyvinyl)-3-phosphoshikimate <=> Chorismate. 5-O-(1-Carboxyvinyl)-3-phosphoshikimate <=> Chorismate + Orthophosphate (R01714, EC 4.2.3.5). Catalysed by chorismate synthase: aroC (HUW48_15920).

Reaction sequence 55
(1) L-Glutamine <=> Carbamoyl phosphate. 2 ATP + L-Glutamine + HCO3- + H2O <=> 2 ADP + Orthophosphate + L-Glutamate + Carbamoyl phosphate (R00575, EC 6.3.5.5). Catalysed by carbamoyl-phosphate synthase large subunit: HUW48_04515, HUW48_13440, carB (HUW48_23540); carbamoyl-phosphate synthase small subunit: carA (HUW48_20405).
(2) Carbamoyl phosphate <=> N-Carbamoyl-L-aspartate. Carbamoyl phosphate + L-Aspartate <=> Orthophosphate + N-Carbamoyl-L-aspartate (R01397, EC 2.1.3.2). Catalysed by aspartate carbamoyltransferase catalytic subunit: HUW48_16835.
(3) N-Carbamoyl-L-aspartate <=> (S)-Dihydroorotate. (S)-Dihydroorotate + H2O <=> N-Carbamoyl-L-aspartate (R01993, EC 3.5.2.3). Catalysed by dihydroorotase: pyrC (HUW48_21035), HUW48_23940, HUW48_26075.
(4) (S)-Dihydroorotate <=> Orotate. (S)-Dihydroorotate + Quinone <=> Orotate + Hydroquinone (R01868, EC 1.3.5.2). Catalysed by dihydroorotate dehydrogenase: HUW48_07890.
(5) Orotate + 5-Phospho-alpha-D-ribose 1-diphosphate <=> Orotidine 5'-phosphate. Orotidine 5'-phosphate + Diphosphate <=> Orotate + 5-Phospho-alpha-D-ribose 1-diphosphate (R01870, EC 2.4.2.10). Catalysed by orotate phosphoribosyltransferase: HUW48_10915.
(6) Orotidine 5'-phosphate <=> UMP. Orotidine 5'-phosphate <=> UMP + CO2 (R00965, EC 4.1.1.23). Catalysed by orotidine-5'-phosphate decarboxylase: pyrF (HUW48_19425).

Reaction sequence 56 (genes listed for only part of it)
(1) Malonyl-[acyl-carrier protein] <=> Malonyl-[acp] methyl ester. Reaction R09543. No gene is listed for this step.
(2) Malonyl-[acp] methyl ester <=> 3-Ketoglutaryl-[acp] methyl ester. Malonyl-[acp] methyl ester + Malonyl-[acyl-carrier protein] <=> 3-Ketoglutaryl-[acp] methyl ester + CO2 + Acyl-carrier protein (R10115, EC 2.3.1.179). Catalysed by 3-oxoacyl-[acyl-carrier-protein] synthase II: fabF.
(3) 3-Ketoglutaryl-[acp] methyl ester <=> 3-Hydroxyglutaryl-[acp] methyl ester. 3-Ketoglutaryl-[acp] methyl ester + NADPH + H+ <=> 3-Hydroxyglutaryl-[acp] methyl ester + NADP+ (R10116, EC 1.1.1.100). Catalysed by 3-oxoacyl-[acyl-carrier protein] reductase: HUW48_01430, HUW48_09440, fabG.
(4) 3-Hydroxyglutaryl-[acp] methyl ester <=> Enoylglutaryl-[acp] methyl ester. Reaction R10117. No gene is listed for this step.
(5) Enoylglutaryl-[acp] methyl ester <=> Glutaryl-[acp] methyl ester. Enoylglutaryl-[acp] methyl ester + NADPH + H+ <=> Glutaryl-[acp] methyl ester + NADP+ (R10118, EC 1.3.1.10). Catalysed by enoyl-[acyl-carrier protein] reductase I: HUW48_04855.
(6) Glutaryl-[acp] methyl ester <=> 3-Ketopimeloyl-[acp] methyl ester. Glutaryl-[acp] methyl ester + Malonyl-[acyl-carrier protein] <=> 3-Ketopimeloyl-[acp] methyl ester + CO2 + Acyl-carrier protein (R10119, EC 2.3.1.179). Catalysed by 3-oxoacyl-[acyl-carrier-protein] synthase II: fabF.
(7) 3-Ketopimeloyl-[acp] methyl ester <=> 3-Hydroxypimeloyl-[acp] methyl ester. 3-Ketopimeloyl-[acp] methyl ester + NADPH + H+ <=> 3-Hydroxypimeloyl-[acp] methyl ester + NADP+ (R10120, EC 1.1.1.100). Catalysed by 3-oxoacyl-[acyl-carrier protein] reductase: HUW48_01430, HUW48_09440, fabG.
(8) 3-Hydroxypimeloyl-[acp] methyl ester <=> Enoylpimeloyl-[acp] methyl ester. Reaction R10121. No gene is listed for this step.
(9) Enoylpimeloyl-[acp] methyl ester <=> Pimeloyl-[acyl-carrier protein] methyl ester. Enoylpimeloyl-[acp] methyl ester + NADPH + H+ <=> Pimeloyl-[acyl-carrier protein] methyl ester + NADP+ (R10122, EC 1.3.1.10). Catalysed by enoyl-[acyl-carrier protein] reductase I: HUW48_04855.
(10) Pimeloyl-[acyl-carrier protein] methyl ester <=> Pimeloyl-[acyl-carrier protein]. Reaction R09725. No gene is listed for this step.

Reaction sequence 57 (genes listed for only part of it)
(1) Phenylacetic acid <=> Phenylacetyl-CoA. Reaction R02539. No gene is listed for this step.
(2) Phenylacetyl-CoA <=> 2-(1,2-Epoxy-1,2-dihydrophenyl)acetyl-CoA. Phenylacetyl-CoA + Oxygen + NADPH + H+ <=> 2-(1,2-Epoxy-1,2-dihydrophenyl)acetyl-CoA + H2O + NADP+ (R09838, EC 1.14.13.149). Catalysed by ring-1,2-phenylacetyl-CoA epoxidase subunit PaaA: paaA (HUW48_14565); ring-1,2-phenylacetyl-CoA epoxidase subunit PaaB: HUW48_14570; ring-1,2-phenylacetyl-CoA epoxidase subunit PaaC: paaC (HUW48_14575); ring-1,2-phenylacetyl-CoA epoxidase subunit PaaD: paaJ (HUW48_14580); ring-1,2-phenylacetyl-CoA epoxidase subunit PaaE: HUW48_14590, HUW48_24535.
(3) 2-(1,2-Epoxy-1,2-dihydrophenyl)acetyl-CoA <=> 2-Oxepin-2(3H)-ylideneacetyl-CoA (R09837, EC 5.3.3.18). Catalysed by 2-(1,2-epoxy-1,2-dihydrophenyl)acetyl-CoA isomerase: HUW48_19645.
(4) 2-Oxepin-2(3H)-ylideneacetyl-CoA <=> 3-Oxo-5,6-dehydrosuberyl-CoA semialdehyde. Reaction R09836. No gene is listed for this step.
(5) 3-Oxo-5,6-dehydrosuberyl-CoA semialdehyde <=> 3-Oxo-5,6-dehydrosuberyl-CoA. Reaction R09820. No gene is listed for this step.
(6) 3-Oxo-5,6-dehydrosuberyl-CoA <=> 5-Carboxy-2-pentenoyl-CoA. 3-Oxo-5,6-dehydrosuberyl-CoA + CoA <=> 5-Carboxy-2-pentenoyl-CoA + Acetyl-CoA (R09839, EC 2.3.1.223). Catalysed by 2-(1,2-epoxy-1,2-dihydrophenyl)acetyl-CoA isomerase: HUW48_19645.
(7) 5-Carboxy-2-pentenoyl-CoA <=> (3S)-3-Hydroxyadipyl-CoA. 5-Carboxy-2-pentenoyl-CoA + H2O <=> (3S)-3-Hydroxyadipyl-CoA (R06942, EC 4.2.1.17). Catalysed by enoyl-CoA hydratase: HUW48_07770.
(8) (3S)-3-Hydroxyadipyl-CoA <=> 3-Oxoadipyl-CoA. (3S)-3-Hydroxyadipyl-CoA + NAD+ <=> 3-Oxoadipyl-CoA + NADH + H+ (R06941, EC 1.1.1.157). Catalysed by 3-hydroxybutyryl-CoA dehydrogenase: HUW48_10175, HUW48_21815, HUW48_24590.
(9) 3-Oxoadipyl-CoA <=> Succinyl-CoA. Succinyl-CoA + Acetyl-CoA <=> CoA + 3-Oxoadipyl-CoA (R00829, EC 2.3.1.16). Catalysed by acetyl-CoA acyltransferase: HUW48_02785.

Reaction sequence 58 (genes listed for only part of it)
(1) D-Fructose 6-phosphate <=> D-Glucosamine 6-phosphate. L-Glutamine + D-Fructose 6-phosphate <=> L-Glutamate + D-Glucosamine 6-phosphate (R00768, EC 2.6.1.16). Catalysed by glutamine---fructose-6-phosphate transaminase (isomerizing): glmS (HUW48_24595).
(2) D-Glucosamine 6-phosphate <=> alpha-D-Glucosamine 1-phosphate. Reaction R02060. No gene is listed for this step.
(3) alpha-D-Glucosamine 1-phosphate <=> N-Acetyl-alpha-D-glucosamine 1-phosphate. Acetyl-CoA + alpha-D-Glucosamine 1-phosphate <=> CoA + N-Acetyl-alpha-D-glucosamine 1-phosphate (R05332, EC 2.3.1.157). Catalysed by bifunctional UDP-N-acetylglucosamine pyrophosphorylase / glucosamine-1-phosphate N-acetyltransferase: HUW48_15460.
(4) N-Acetyl-alpha-D-glucosamine 1-phosphate <=> UDP-N-acetyl-alpha-D-glucosamine. UTP + N-Acetyl-alpha-D-glucosamine 1-phosphate <=> Diphosphate + UDP-N-acetyl-alpha-D-glucosamine (R00416, EC 2.7.7.23). Catalysed by bifunctional UDP-N-acetylglucosamine pyrophosphorylase / glucosamine-1-phosphate N-acetyltransferase: HUW48_15460.
(5) UDP-N-acetyl-alpha-D-glucosamine <=> UDP-N-acetyl-3-(1-carboxyvinyl)-D-glucosamine. Phosphoenolpyruvate + UDP-N-acetyl-alpha-D-glucosamine <=> UDP-N-acetyl-3-(1-carboxyvinyl)-D-glucosamine + Orthophosphate (R00660, EC 2.5.1.7). Catalysed by UDP-N-acetylglucosamine 1-carboxyvinyltransferase: murA (HUW48_05335).
(6) UDP-N-acetyl-3-(1-carboxyvinyl)-D-glucosamine <=> UDP-N-acetylmuramate. UDP-N-acetylmuramate + NAD+ <=> UDP-N-acetyl-3-(1-carboxyvinyl)-D-glucosamine + NADH + H+ (R03191, EC 1.3.1.98). Catalysed by UDP-N-acetylmuramate dehydrogenase: murB (HUW48_14625). Alternatively: UDP-N-acetylmuramate + NADP+ <=> UDP-N-acetyl-3-(1-carboxyvinyl)-D-glucosamine + NADPH + H+ (R03192, EC 1.3.1.98). Catalysed by UDP-N-acetylmuramate dehydrogenase: murB.

Reaction sequence 59 (genes listed for only part of it)
(1) GTP <=> Formamidopyrimidine nucleoside triphosphate. Reaction R00428 (folE), as in step 1 of reaction sequence 3.
(2) Formamidopyrimidine nucleoside triphosphate <=> 2,5-Diaminopyrimidine nucleoside triphosphate. Reaction R05046 (folE), as in step 2 of reaction sequence 3.
(3) 2,5-Diaminopyrimidine nucleoside triphosphate <=> 2,5-Diamino-6-(5'-triphosphoryl-3',4'-trihydroxy-2'-oxopentyl)-amino-4-oxopyrimidine. Reaction R05048 (folE), as in step 3 of reaction sequence 3.
(4) 2,5-Diamino-6-(5'-triphosphoryl-3',4'-trihydroxy-2'-oxopentyl)-amino-4-oxopyrimidine <=> 7,8-Dihydroneopterin 3'-triphosphate. Reaction R04639 (folE), as in step 4 of reaction sequence 3.
(5) 7,8-Dihydroneopterin 3'-triphosphate <=> 6-Carboxy-5,6,7,8-tetrahydropterin. 7,8-Dihydroneopterin 3'-triphosphate + H2O <=> 6-Carboxy-5,6,7,8-tetrahydropterin + Acetaldehyde + Triphosphate (R09959, EC 4.1.2.50). Catalysed by 6-pyruvoyltetrahydropterin/6-carboxytetrahydropterin synthase: HUW48_06105, HUW48_21130.
(6) 6-Carboxy-5,6,7,8-tetrahydropterin <=> 7-Carboxy-7-carbaguanine. 6-Carboxy-5,6,7,8-tetrahydropterin <=> 7-Carboxy-7-carbaguanine + Ammonia (R10002, EC 4.3.99.3). Catalysed by 7-carboxy-7-deazaguanine synthase: HUW48_15560.
(7) 7-Carboxy-7-carbaguanine <=> 7-Cyano-7-carbaguanine. Reaction R09978. No gene is listed for this step.
(8) 7-Cyano-7-carbaguanine <=> 7-Aminomethyl-7-carbaguanine. Reaction R07605. No gene is listed for this step.

Reaction sequence 60 (genes listed for only part of it)
(1) UDP <=> dUDP. Reaction R02018 (HUW48_23595, HUW48_23600), as in step 7 of reaction sequence 11.
(2) dUDP <=> dUTP. Reaction R02331 (HUW48_02965), as in step 8 of reaction sequence 11.
(3) dUTP <=> dUMP. dUTP + H2O <=> dUMP + Diphosphate (R02100, EC 3.6.1.23). Catalysed by dUTP diphosphatase: dut (HUW48_19995).
(4) dUMP <=> dTMP. dUMP + 5,10-Methylenetetrahydrofolate <=> Dihydrofolate + dTMP (R02101, EC 2.1.1.45). Catalysed by thymidylate synthase: HUW48_09845.
(5) dTMP <=> dTDP. Reaction R02094. No gene is listed for this step.
(6) dTDP <=> dTTP. ATP + dTDP <=> ADP + dTTP (R02093, EC 2.7.4.6). Catalysed by nucleoside-diphosphate kinase: HUW48_02965.

Reaction sequence 61 (genes listed for only part of it)
(1) AMP <=> IMP. Reaction R00181. No gene is listed for this step.
(2) IMP <=> Inosine. IMP + H2O <=> Inosine + Orthophosphate (R01126, EC 3.1.3.5). Catalysed by 5'-nucleotidase: HUW48_12875, HUW48_16915; 5'/3'-nucleotidase: surE.
(3) From the substrate of step 1: AMP <=> Adenosine. AMP + H2O <=> Adenosine + Orthophosphate (R00183, EC 3.1.3.5). Catalysed by 5'-nucleotidase: HUW48_12875, HUW48_16915; 5'/3'-nucleotidase: surE.
(4) Adenosine <=> Inosine. Reaction R01560. No gene is listed for this step.
(5) Inosine <=> Hypoxanthine. Inosine + Orthophosphate <=> Hypoxanthine + alpha-D-Ribose 1-phosphate (R01863, EC 2.4.2.1). Catalysed by purine-nucleoside phosphorylase: HUW48_06920; purine/pyrimidine-nucleoside phosphorylase: HUW48_03870.
(6) Hypoxanthine <=> Xanthine. Hypoxanthine + NAD+ + H2O <=> Xanthine + NADH + H+ (R01768, EC 1.17.1.4). Catalysed by xanthine dehydrogenase YagR molybdenum-binding subunit: HUW48_08300, HUW48_13830; xanthine dehydrogenase YagS FAD-binding subunit: HUW48_08305, HUW48_13825; xanthine dehydrogenase YagT iron-sulfur-binding subunit: HUW48_08310, HUW48_13820.
(7) Xanthine <=> Urate. Reaction R02103 (HUW48_08300, HUW48_13830, HUW48_08305, HUW48_13825, HUW48_08310, HUW48_13820), as in step 4 of reaction sequence 35.

Reaction sequence 62 (genes listed for only part of it)
(1) D-Glucose 1-phosphate <=> CDP-glucose. CTP + D-Glucose 1-phosphate <=> Diphosphate + CDP-glucose (R00956, EC 2.7.7.33). Catalysed by glucose-1-phosphate cytidylyltransferase: rfbF (HUW48_13375).
(2) CDP-glucose <=> CDP-4-dehydro-6-deoxy-D-glucose. CDP-glucose <=> CDP-4-dehydro-6-deoxy-D-glucose + H2O (R02426, EC 4.2.1.45). Catalysed by CDP-glucose 4,6-dehydratase: rfbG (HUW48_13370).
(3) CDP-4-dehydro-6-deoxy-D-glucose <=> CDP-4-dehydro-3,6-dideoxy-D-glucose. CDP-4-dehydro-3,6-dideoxy-D-glucose + NAD+ + H2O <=> CDP-4-dehydro-6-deoxy-D-glucose + NADH + H+ (R03391, EC 1.17.1.1). Catalysed by CDP-4-dehydro-6-deoxyglucose reductase, E1: rfbH (HUW48_13365). Alternatively: CDP-4-dehydro-3,6-dideoxy-D-glucose + NADP+ + H2O <=> CDP-4-dehydro-6-deoxy-D-glucose + NADPH + H+ (R03392, EC 1.17.1.1). Catalysed by CDP-4-dehydro-6-deoxyglucose reductase, E1: rfbH.
(4) CDP-4-dehydro-3,6-dideoxy-D-glucose <=> CDP-3,6-dideoxy-D-glucose. Reaction R04265. No gene is listed for this step.
(5) CDP-3,6-dideoxy-D-glucose <=> CDP-3,6-dideoxy-D-mannose (R04266, EC 5.1.3.10). Catalysed by CDP-paratose 2-epimerase: HUW48_14705.

Reaction sequence 63 (genes listed for only part of it)
(1) D-Glucuronate <=> D-Fructuronate (R01482, EC 5.3.1.12). Catalysed by glucuronate isomerase: uxaC.
(2) D-Fructuronate <=> D-Mannonate. Reaction R02454. No gene is listed for this step.
(3) D-Mannonate <=> 2-Dehydro-3-deoxy-D-gluconate. D-Mannonate <=> 2-Dehydro-3-deoxy-D-gluconate + H2O (R05606, EC 4.2.1.8). Catalysed by mannonate dehydratase: HUW48_09495, HUW48_09500, HUW48_09505, uxuA (HUW48_16405); mannonate dehydratase: HUW48_09545.
(4) 2-Dehydro-3-deoxy-D-gluconate <=> 2-Dehydro-3-deoxy-6-phospho-D-gluconate. Reaction R01541 (HUW48_26180), as in step 4 of reaction sequence 22.
(5) 2-Dehydro-3-deoxy-6-phospho-D-gluconate <=> Pyruvate + D-Glyceraldehyde 3-phosphate. Reaction R05605 (HUW48_16215, HUW48_26185), as in step 5 of reaction sequence 22.

Reaction sequence 64 (genes listed for only part of it)
(1) L-Tyrosine <=> 3-(4-Hydroxyphenyl)pyruvate. L-Tyrosine + 2-Oxoglutarate <=> 3-(4-Hydroxyphenyl)pyruvate + L-Glutamate (R00734, EC 2.6.1.1, 2.6.1.9). Catalysed by aspartate aminotransferase: HUW48_10825, HUW48_12995; histidinol-phosphate aminotransferase: hisC, HUW48_25510.
(2) 3-(4-Hydroxyphenyl)pyruvate <=> Homogentisate. 3-(4-Hydroxyphenyl)pyruvate + Oxygen <=> Homogentisate + CO2 (R02521, EC 1.13.11.27). Catalysed by 4-hydroxyphenylpyruvate dioxygenase: hppD (HUW48_05210).
(3) Homogentisate <=> 4-Maleylacetoacetate. Homogentisate + Oxygen <=> 4-Maleylacetoacetate (R02519, EC 1.13.11.5). Catalysed by homogentisate 1,2-dioxygenase: HUW48_25260.
(4) 4-Maleylacetoacetate <=> 4-Fumarylacetoacetate. Reaction R03181. No gene is listed for this step.
(5) 4-Fumarylacetoacetate <=> Acetoacetate + Fumarate. Acetoacetate + Fumarate <=> 4-Fumarylacetoacetate + H2O (R01364, EC 3.7.1.2). Catalysed by fumarylacetoacetase: fahA (HUW48_15680).

Reaction sequence 65 (genes listed for only part of it)
(1) D-Galactonate <=> 2-Dehydro-3-deoxy-D-galactonate. D-Galactonate <=> 2-Dehydro-3-deoxy-D-galactonate + H2O (R03033, EC 4.2.1.6). Catalysed by galactonate dehydratase: HUW48_05235, dgoD (HUW48_09560), HUW48_09565.
(2) 2-Dehydro-3-deoxy-D-galactonate <=> 2-Dehydro-3-deoxy-6-phospho-D-galactonate. ATP + 2-Dehydro-3-deoxy-D-galactonate <=> ADP + 2-Dehydro-3-deoxy-6-phospho-D-galactonate (R03387, EC 2.7.1.58). Catalysed by 2-dehydro-3-deoxygalactonokinase: HUW48_09575.
(3) 2-Dehydro-3-deoxy-6-phospho-D-galactonate <=> D-Glyceraldehyde 3-phosphate. Reaction R01064. No gene is listed for this step.
(4) D-Glyceraldehyde 3-phosphate <=> 3-Phospho-D-glyceroyl phosphate. Reaction R01061 (gap), as in step 6 of reaction sequence 7.
(5) 3-Phospho-D-glyceroyl phosphate <=> 3-Phospho-D-glycerate. Reaction R01512 (HUW48_15610), as in step 7 of reaction sequence 7.

Reaction sequence 66 (genes listed for only part of it)
(1) D-Glucose 1-phosphate <=> ADP-glucose. Reaction R00948. No gene is listed for this step.
(2) ADP-glucose <=> Amylose. ADP-glucose + Amylose <=> ADP + Amylose (R02421, EC 2.4.1.21). Catalysed by starch synthase: HUW48_24605.
(3) Amylose <=> Starch (R02110, EC 2.4.1.18). Catalysed by 1,4-alpha-glucan branching enzyme: HUW48_20670.
(4) Starch <=> Maltodextrin. Starch + n H2O <=> (n+1) Maltodextrin (R11261, EC 3.2.1.68). Catalysed by isoamylase: glgX (HUW48_17050).
(5) Maltodextrin <=> 1-alpha-D-[(1->4)-alpha-D-Glucosyl](n-1)-alpha-D-glucopyranoside. Reaction R01824. No gene is listed for this step.
(6) 1-alpha-D-[(1->4)-alpha-D-Glucosyl](n-1)-alpha-D-glucopyranoside <=> alpha,alpha-Trehalose. 1-alpha-D-[(1->4)-alpha-D-Glucosyl](n-1)-alpha-D-glucopyranoside + H2O <=> alpha,alpha-Trehalose + Maltodextrin (R11256, EC 3.2.1.141). Catalysed by maltooligosyltrehalose trehalohydrolase: treZ (HUW48_17055).

Reaction sequence 67 (genes listed for only part of it)
(1) GTP <=> (8S)-3',8-Cyclo-7,8-dihydroguanosine 5'-triphosphate. GTP + S-Adenosyl-L-methionine + Reduced acceptor <=> (8S)-3',8-Cyclo-7,8-dihydroguanosine 5'-triphosphate + 5'-Deoxyadenosine + L-Methionine + Acceptor (R09394, EC 4.1.99.22). Catalysed by GTP 3',8-cyclase: moaA (HUW48_03525).
(2) (8S)-3',8-Cyclo-7,8-dihydroguanosine 5'-triphosphate <=> Precursor Z. (8S)-3',8-Cyclo-7,8-dihydroguanosine 5'-triphosphate + H2O <=> Precursor Z + Diphosphate (R11372, EC 4.6.1.17). Catalysed by cyclic pyranopterin monophosphate synthase: moaC (HUW48_03505).
(3) Precursor Z <=> Molybdopterin. Precursor Z + 2 Thiocarboxy-[sulfur-carrier protein] <=> Molybdopterin + 2 Sulfur-carrier protein (R09395, EC 2.8.1.12). Catalysed by molybdopterin synthase catalytic subunit: HUW48_03515.
(4) Molybdopterin <=> Adenylated molybdopterin. Reaction R09726. No gene is listed for this step.
(5) Adenylated molybdopterin <=> Molybdoenzyme molybdenum cofactor. Adenylated molybdopterin + Molybdate <=> Molybdoenzyme molybdenum cofactor + AMP + H2O (R09735, EC 2.10.1.1). Catalysed by molybdopterin molybdotransferase: HUW48_03490.

Reaction sequence 68
(1) Chorismate <=> Prephenate (R01715, EC 5.4.99.5). Catalysed by chorismate mutase: HUW48_17975.
(2) Prephenate <=> Phenylpyruvate. Prephenate <=> Phenylpyruvate + H2O + CO2 (R01373, EC 4.2.1.51). Catalysed by prephenate dehydratase: HUW48_17965.
(3) Phenylpyruvate <=> L-Phenylalanine. L-Phenylalanine + 2-Oxoglutarate <=> Phenylpyruvate + L-Glutamate (R00694, EC 2.6.1.1, 2.6.1.9). Catalysed by aspartate aminotransferase: HUW48_10825, HUW48_12995; histidinol-phosphate aminotransferase: hisC, HUW48_25510.

Reaction sequence 69
(1) Phosphoenolpyruvate <=> (2R)-O-Phospho-3-sulfolactate. (2R)-O-Phospho-3-sulfolactate <=> Sulfite + Phosphoenolpyruvate (R07476, EC 4.4.1.19). Catalysed by phosphosulfolactate synthase: HUW48_26315.

This pathway is Metabolic pathways - Adhaeribacter radiodurans.
KEGG pathway add01100
